One subsystem of Mus musculus (SchroederLabWSU/ecMMU1868-TPS), a genome-scale metabolic model of Mus musculus: 488 reactions and 114 genes (part 3 of 3).

reaction | equation | compartment | EC | gene rule | PMID
Sulfate adenylyltransferase | ATP + H+ + 12.2655 prot_A0A0G2JFK8 + Sulfate => 5-Adenylyl Sulfate + Diphosphate | cytoplasm | 2.7.7.4 | Papss1 | -
Thymidine kinase (ATP:thymidine) | ATP + 0.0424108 prot_A0A1D5RLH9 + Thymidine => ADP + Deoxythymidine-5'-Phosphate + H+ | cytoplasm | 2.7.1.145, 2.7.1.21 | Tk2 | -
Thymidine kinase (ATP:thymidine) | ATP + 0.0277857 prot_A0A1S6GWJ3 + Thymidine => ADP + Deoxythymidine-5'-Phosphate + H+ | cytoplasm | 2.7.1.145, 2.7.1.21 | Tk1 | -
Adentylate kinase  GTP | AMP [mitochondrion] + GTP [mitochondrion] + 0.106191 prot_F6RP11 [cytoplasm] => ADP [mitochondrion] + GDP [mitochondrion] | several | 2.7.4.10, 2.7.4.4 | Ak3 | -
Adentylate kinase  GTP (reversible) | ADP [mitochondrion] + GDP [mitochondrion] + 0.0988376 prot_F6RP11 [cytoplasm] => AMP [mitochondrion] + GTP [mitochondrion] | several | 2.7.4.10, 2.7.4.4 | Ak3 | -
Nucleoside-diphosphate kinase (ATP:GDP), mitochondrial (reversible) | ADP [mitochondrion] + GTP [mitochondrion] + 0.00245364 prot_A0A494B9P5 [cytoplasm] => ATP [mitochondrion] + GDP [mitochondrion] | several | 2.7.4.6 | Nme4 | -
Nucleoside-diphosphate kinase (ATP:GDP), mitochondrial | ATP [mitochondrion] + GDP [mitochondrion] + 0.00245364 prot_A0A494B9P5 [cytoplasm] => ADP [mitochondrion] + GTP [mitochondrion] | several | 2.7.4.6 | Nme4 | -
Nucleoside-diphosphate kinase (ATP:GDP), mitochondrial (reversible) | ADP [mitochondrion] + GTP [mitochondrion] + 43.0508 prot_A0A0G2JDJ4 [cytoplasm] => ATP [mitochondrion] + GDP [mitochondrion] | several | 2.7.4.6 | Nme6 | -
Nucleoside-diphosphate kinase (ATP:GDP), mitochondrial | ATP [mitochondrion] + GDP [mitochondrion] + 33.7706 prot_A0A0G2JDJ4 [cytoplasm] => ADP [mitochondrion] + GTP [mitochondrion] | several | 2.7.4.6 | Nme6 | -
Cytidylate kinase (CMP,dGTP),nuclear | Cytidine 5'-Monophosphate [nucleus] + Deoxyguanosine-5'-Triphosphate [nucleus] + 0.0262334 prot_D6RIL5 [cytoplasm] => Cytidine-5'-DIphosphate [nucleus] + Deoxyguanosine-5'-Diphosphate [nucleus] | several | - | Cmpk1 | -
Cytidylate kinase (CMP,dGTP),nuclear (reversible) | Cytidine-5'-DIphosphate [nucleus] + Deoxyguanosine-5'-Diphosphate [nucleus] + 0.0250332 prot_D6RIL5 [cytoplasm] => Cytidine 5'-Monophosphate [nucleus] + Deoxyguanosine-5'-Triphosphate [nucleus] | several | - | Cmpk1 | -
Cytidylate kinase (CMP),nuclear | ATP [nucleus] + Cytidine 5'-Monophosphate [nucleus] + 0.0262334 prot_D6RIL5 [cytoplasm] => ADP [nucleus] + Cytidine-5'-DIphosphate [nucleus] | several | 2.7.4.14, 2.7.4.25 | Cmpk1 | -
Cytidylate kinase (CMP),nuclear (reversible) | ADP [nucleus] + Cytidine-5'-DIphosphate [nucleus] + 0.0250332 prot_D6RIL5 [cytoplasm] => ATP [nucleus] + Cytidine 5'-Monophosphate [nucleus] | several | 2.7.4.14, 2.7.4.25 | Cmpk1 | -
Cytidylate kinase (CMP),nuclear | Cytidine 5'-Monophosphate [nucleus] + GTP [nucleus] + 0.0262334 prot_D6RIL5 [cytoplasm] => Cytidine-5'-DIphosphate [nucleus] + GDP [nucleus] | several | - | Cmpk1 | -
Cytidylate kinase (dCMP,CTP),nuclear (reversible) | Cytidine-5'-DIphosphate [nucleus] + Deoxycytidine-5'-Diphosphate [nucleus] + 0.0250332 prot_D6RIL5 [cytoplasm] => Cytidine-5'-Triphosphate [nucleus] + Deoxycytidylic Acid [nucleus] | several | - | Cmpk1 | -
Cytidylate kinase (dCMP,CTP),nuclear | Cytidine-5'-Triphosphate [nucleus] + Deoxycytidylic Acid [nucleus] + 0.0297953 prot_D6RIL5 [cytoplasm] => Cytidine-5'-DIphosphate [nucleus] + Deoxycytidine-5'-Diphosphate [nucleus] | several | - | Cmpk1 | -
Cytidylate kinase (CMP),nuclear (reversible) | Cytidine-5'-DIphosphate [nucleus] + GDP [nucleus] + 0.0250332 prot_D6RIL5 [cytoplasm] => Cytidine 5'-Monophosphate [nucleus] + GTP [nucleus] | several | - | Cmpk1 | -
Cytidylate kinase (CMP,CTP),nuclear | Cytidine 5'-Monophosphate [nucleus] + Cytidine-5'-Triphosphate [nucleus] + 0.0262334 prot_D6RIL5 [cytoplasm] => 2 Cytidine-5'-DIphosphate [nucleus] | several | - | Cmpk1 | -
Cytidylate kinase (CMP,CTP),nuclear (reversible) | 2 Cytidine-5'-DIphosphate [nucleus] + 0.0250332 prot_D6RIL5 [cytoplasm] => Cytidine 5'-Monophosphate [nucleus] + Cytidine-5'-Triphosphate [nucleus] | several | - | Cmpk1 | -
Cytidylate kinase (CMP,UTP),nuclear | Cytidine 5'-Monophosphate [nucleus] + 0.0262334 prot_D6RIL5 [cytoplasm] + Uridine-5'-TrIphosphate [nucleus] => Cytidine-5'-DIphosphate [nucleus] + Uridine Diphosphate [nucleus] | several | - | Cmpk1 | -
Cytidylate kinase (CMP,UTP),nuclear (reversible) | Cytidine-5'-DIphosphate [nucleus] + 0.0250332 prot_D6RIL5 [cytoplasm] + Uridine Diphosphate [nucleus] => Cytidine 5'-Monophosphate [nucleus] + Uridine-5'-TrIphosphate [nucleus] | several | - | Cmpk1 | -
Cytidylate kinase (CMP,dATP),nuclear | Cytidine 5'-Monophosphate [nucleus] + Deoxyadenosine Triphosphate [nucleus] + 0.0262334 prot_D6RIL5 [cytoplasm] => Cytidine-5'-DIphosphate [nucleus] + Deoxyadenosine Diphosphate [nucleus] | several | - | Cmpk1 | -
Cytidylate kinase (CMP,dATP),nuclear (reversible) | Cytidine-5'-DIphosphate [nucleus] + Deoxyadenosine Diphosphate [nucleus] + 0.0250332 prot_D6RIL5 [cytoplasm] => Cytidine 5'-Monophosphate [nucleus] + Deoxyadenosine Triphosphate [nucleus] | several | - | Cmpk1 | -
Cytidylate kinase (CMP,dCTP),nuclear | Cytidine 5'-Monophosphate [nucleus] + Deoxycytidine-5'-Triphosphate [nucleus] + 0.0262334 prot_D6RIL5 [cytoplasm] => Cytidine-5'-DIphosphate [nucleus] + Deoxycytidine-5'-Diphosphate [nucleus] | several | - | Cmpk1 | -
Cytidylate kinase (CMP,dCTP),nuclear (reversible) | Cytidine-5'-DIphosphate [nucleus] + Deoxycytidine-5'-Diphosphate [nucleus] + 0.0250332 prot_D6RIL5 [cytoplasm] => Cytidine 5'-Monophosphate [nucleus] + Deoxycytidine-5'-Triphosphate [nucleus] | several | - | Cmpk1 | -
Cytidylate kinase (dCMP,dCTP),nuclear | Deoxycytidylic Acid [nucleus] + Deoxycytidine-5'-Triphosphate [nucleus] + 0.031905 prot_D6RIL5 [cytoplasm] => 2 Deoxycytidine-5'-Diphosphate [nucleus] | several | - | Cmpk1 | -
Cytidylate kinase (dCMP,dGTP),nuclear (reversible) | Deoxycytidine-5'-Diphosphate [nucleus] + Deoxyguanosine-5'-Diphosphate [nucleus] + 0.196495 prot_D6RIL5 [cytoplasm] => Deoxycytidylic Acid [nucleus] + Deoxyguanosine-5'-Triphosphate [nucleus] | several | - | Cmpk1 | -
Cytidylate kinase (dCMP,dGTP),nuclear | Deoxycytidylic Acid [nucleus] + Deoxyguanosine-5'-Triphosphate [nucleus] + 0.031905 prot_D6RIL5 [cytoplasm] => Deoxycytidine-5'-Diphosphate [nucleus] + Deoxyguanosine-5'-Diphosphate [nucleus] | several | - | Cmpk1 | -
Cytidylate kinase (dCMP,dCTP),nuclear (reversible) | 2 Deoxycytidine-5'-Diphosphate [nucleus] + 0.196495 prot_D6RIL5 [cytoplasm] => Deoxycytidylic Acid [nucleus] + Deoxycytidine-5'-Triphosphate [nucleus] | several | - | Cmpk1 | -
Cytidylate kinase (dCMP,dATP),nuclear | Deoxyadenosine Triphosphate [nucleus] + Deoxycytidylic Acid [nucleus] + 0.031905 prot_D6RIL5 [cytoplasm] => Deoxyadenosine Diphosphate [nucleus] + Deoxycytidine-5'-Diphosphate [nucleus] | several | - | Cmpk1 | -
Cytidylate kinase (dCMP,dATP),nuclear (reversible) | Deoxyadenosine Diphosphate [nucleus] + Deoxycytidine-5'-Diphosphate [nucleus] + 0.049747 prot_D6RIL5 [cytoplasm] => Deoxyadenosine Triphosphate [nucleus] + Deoxycytidylic Acid [nucleus] | several | - | Cmpk1 | -
Nucleoside-diphosphate kinase (ATP:dADP), nuclear (reversible) | ADP [nucleus] + Deoxyadenosine Triphosphate [nucleus] + 0.00217906 prot_B0LAA8 [cytoplasm] + 0.00187743 prot_Q5NC80 [cytoplasm] => ATP [nucleus] + Deoxyadenosine Diphosphate [nucleus] | several | 2.7.4.6 | Nme2 and Nme1 | -
Nucleoside-diphosphate kinase (ATP:dADP), nuclear | ATP [nucleus] + Deoxyadenosine Diphosphate [nucleus] + 0.00217906 prot_B0LAA8 [cytoplasm] + 0.00187743 prot_Q5NC80 [cytoplasm] => ADP [nucleus] + Deoxyadenosine Triphosphate [nucleus] | several | 2.7.4.6 | Nme2 and Nme1 | -
Nucleoside-diphosphate kinase (ATP:dADP), nuclear (reversible) | ADP [nucleus] + Deoxyadenosine Triphosphate [nucleus] + 0.00217906 prot_B0LAA8 [cytoplasm] + 0.00187743 prot_Q5NC80 [cytoplasm] => ATP [nucleus] + Deoxyadenosine Diphosphate [nucleus] | several | 2.7.4.6 | Nme1 and Nme2 | -
Nucleoside-diphosphate kinase (ATP:dADP), nuclear | ATP [nucleus] + Deoxyadenosine Diphosphate [nucleus] + 0.00217906 prot_B0LAA8 [cytoplasm] + 0.00187743 prot_Q5NC80 [cytoplasm] => ADP [nucleus] + Deoxyadenosine Triphosphate [nucleus] | several | 2.7.4.6 | Nme1 and Nme2 | -
UMP kinase (dATP),nuclear | Deoxyadenosine Triphosphate [nucleus] + 0.0442202 prot_D6RIL5 [cytoplasm] + Uridine-5'-Monophosphate [nucleus] => Deoxyadenosine Diphosphate [nucleus] + Uridine Diphosphate [nucleus] | several | - | Cmpk1 | -
UMP kinase (dATP),nuclear (reversible) | Deoxyadenosine Diphosphate [nucleus] + 0.0393604 prot_D6RIL5 [cytoplasm] + Uridine Diphosphate [nucleus] => Deoxyadenosine Triphosphate [nucleus] + Uridine-5'-Monophosphate [nucleus] | several | - | Cmpk1 | -
UMP kinase (CTP),nuclear | Cytidine-5'-Triphosphate [nucleus] + 0.0297953 prot_D6RIL5 [cytoplasm] + Uridine-5'-Monophosphate [nucleus] => Cytidine-5'-DIphosphate [nucleus] + Uridine Diphosphate [nucleus] | several | - | Cmpk1 | -
Nucleoside-diphosphate kinase (ATP:CDP),nuclear | ATP [nucleus] + Cytidine-5'-DIphosphate [nucleus] + 0.00217906 prot_B0LAA8 [cytoplasm] + 0.00187743 prot_Q5NC80 [cytoplasm] => ADP [nucleus] + Cytidine-5'-Triphosphate [nucleus] | several | 2.7.4.6 | Nme2 and Nme1 | -
Nucleoside-diphosphate kinase (ATP:CDP),nuclear (reversible) | ADP [nucleus] + Cytidine-5'-Triphosphate [nucleus] + 0.00217906 prot_B0LAA8 [cytoplasm] + 0.00187743 prot_Q5NC80 [cytoplasm] => ATP [nucleus] + Cytidine-5'-DIphosphate [nucleus] | several | 2.7.4.6 | Nme2 and Nme1 | -
Nucleoside-diphosphate kinase (ATP:CDP),nuclear | ATP [nucleus] + Cytidine-5'-DIphosphate [nucleus] + 0.00217906 prot_B0LAA8 [cytoplasm] + 0.00187743 prot_Q5NC80 [cytoplasm] => ADP [nucleus] + Cytidine-5'-Triphosphate [nucleus] | several | 2.7.4.6 | Nme1 and Nme2 | -
Nucleoside-diphosphate kinase (ATP:CDP),nuclear (reversible) | ADP [nucleus] + Cytidine-5'-Triphosphate [nucleus] + 0.00217906 prot_B0LAA8 [cytoplasm] + 0.00187743 prot_Q5NC80 [cytoplasm] => ATP [nucleus] + Cytidine-5'-DIphosphate [nucleus] | several | 2.7.4.6 | Nme1 and Nme2 | -
UMP kinase (CTP),nuclear (reversible) | Cytidine-5'-DIphosphate [nucleus] + 0.0250332 prot_D6RIL5 [cytoplasm] + Uridine Diphosphate [nucleus] => Cytidine-5'-Triphosphate [nucleus] + Uridine-5'-Monophosphate [nucleus] | several | - | Cmpk1 | -
UMP kinase (UTP),nuclear | 0.0442202 prot_D6RIL5 [cytoplasm] + Uridine-5'-Monophosphate [nucleus] + Uridine-5'-TrIphosphate [nucleus] => 2 Uridine Diphosphate [nucleus] | several | - | Cmpk1 | -
Cytidylate kinase (dCMP,CTP),nuclear (reversible) | Deoxycytidine-5'-Diphosphate [nucleus] + 0.0393604 prot_D6RIL5 [cytoplasm] + Uridine Diphosphate [nucleus] => Deoxycytidylic Acid [nucleus] + Uridine-5'-TrIphosphate [nucleus] | several | - | Cmpk1 | -
Cytidylate kinase (dCMP,CTP),nuclear | Deoxycytidylic Acid [nucleus] + 0.031905 prot_D6RIL5 [cytoplasm] + Uridine-5'-TrIphosphate [nucleus] => Deoxycytidine-5'-Diphosphate [nucleus] + Uridine Diphosphate [nucleus] | several | - | Cmpk1 | -
Cytidylate kinase (dCMP),nuclear (reversible) | ADP [nucleus] + Deoxycytidine-5'-Diphosphate [nucleus] + 0.196495 prot_D6RIL5 [cytoplasm] => ATP [nucleus] + Deoxycytidylic Acid [nucleus] | several | 2.7.4.13, 2.7.4.14, 2.7.4.25 | Cmpk1 | -
Cytidylate kinase (dCMP),nuclear | ATP [nucleus] + Deoxycytidylic Acid [nucleus] + 0.031905 prot_D6RIL5 [cytoplasm] => ADP [nucleus] + Deoxycytidine-5'-Diphosphate [nucleus] | several | 2.7.4.13, 2.7.4.14, 2.7.4.25 | Cmpk1 | -
Cytidylate kinase (dCMP,GTP),nuclear (reversible) | Deoxycytidine-5'-Diphosphate [nucleus] + GDP [nucleus] + 0.086775 prot_D6RIL5 [cytoplasm] => Deoxycytidylic Acid [nucleus] + GTP [nucleus] | several | - | Cmpk1 | -
Cytidylate kinase (dCMP,GTP),nuclear | Deoxycytidylic Acid [nucleus] + GTP [nucleus] + 0.031905 prot_D6RIL5 [cytoplasm] => Deoxycytidine-5'-Diphosphate [nucleus] + GDP [nucleus] | several | - | Cmpk1 | -
Nucleoside-diphosphate kinase (ATP:dCDP), nuclear | ATP [nucleus] + Deoxycytidine-5'-Diphosphate [nucleus] + 0.00217906 prot_B0LAA8 [cytoplasm] + 0.00187743 prot_Q5NC80 [cytoplasm] => ADP [nucleus] + Deoxycytidine-5'-Triphosphate [nucleus] | several | 2.7.4.6 | Nme2 and Nme1 | -
Nucleoside-diphosphate kinase (ATP:dCDP), nuclear (reversible) | ADP [nucleus] + Deoxycytidine-5'-Triphosphate [nucleus] + 0.00217906 prot_B0LAA8 [cytoplasm] + 0.00187743 prot_Q5NC80 [cytoplasm] => ATP [nucleus] + Deoxycytidine-5'-Diphosphate [nucleus] | several | 2.7.4.6 | Nme2 and Nme1 | -
Nucleoside-diphosphate kinase (ATP:dCDP), nuclear | ATP [nucleus] + Deoxycytidine-5'-Diphosphate [nucleus] + 0.00217906 prot_B0LAA8 [cytoplasm] + 0.00187743 prot_Q5NC80 [cytoplasm] => ADP [nucleus] + Deoxycytidine-5'-Triphosphate [nucleus] | several | 2.7.4.6 | Nme1 and Nme2 | -
Nucleoside-diphosphate kinase (ATP:dCDP), nuclear (reversible) | ADP [nucleus] + Deoxycytidine-5'-Triphosphate [nucleus] + 0.00217906 prot_B0LAA8 [cytoplasm] + 0.00187743 prot_Q5NC80 [cytoplasm] => ATP [nucleus] + Deoxycytidine-5'-Diphosphate [nucleus] | several | 2.7.4.6 | Nme1 and Nme2 | -
UMP kinase (dCTP),nuclear (reversible) | Deoxycytidine-5'-Diphosphate [nucleus] + 0.0393604 prot_D6RIL5 [cytoplasm] + Uridine Diphosphate [nucleus] => Deoxycytidine-5'-Triphosphate [nucleus] + Uridine-5'-Monophosphate [nucleus] | several | - | Cmpk1 | -
UMP kinase (dCTP),nuclear | Deoxycytidine-5'-Triphosphate [nucleus] + 0.0442202 prot_D6RIL5 [cytoplasm] + Uridine-5'-Monophosphate [nucleus] => Deoxycytidine-5'-Diphosphate [nucleus] + Uridine Diphosphate [nucleus] | several | - | Cmpk1 | -
Deoxycytidine kinase, nuclear (UTP) (reversible) | Deoxycytidylic Acid [nucleus] + H+ [nucleus] + 0.000107517 prot_Q80US6 [cytoplasm] + Uridine Diphosphate [nucleus] => Deoxycytidine [nucleus] + Uridine-5'-TrIphosphate [nucleus] | several | 2.7.1.74 | Dck | -
Deoxycytidine kinase, nuclear (ATP) | ATP [nucleus] + Deoxycytidine [nucleus] + 0.000107517 prot_Q80US6 [cytoplasm] => ADP [nucleus] + Deoxycytidylic Acid [nucleus] + H+ [nucleus] | several | 2.7.1.145, 2.7.1.213, 2.7.1.74 | Dck | -
Deoxycytidine kinase, nuclear (ATP) (reversible) | ADP [nucleus] + Deoxycytidylic Acid [nucleus] + H+ [nucleus] + 0.000107517 prot_Q80US6 [cytoplasm] => ATP [nucleus] + Deoxycytidine [nucleus] | several | 2.7.1.145, 2.7.1.213, 2.7.1.74 | Dck | -
Deoxycytidine kinase, nuclear (UTP) | Deoxycytidine [nucleus] + 0.000107517 prot_Q80US6 [cytoplasm] + Uridine-5'-TrIphosphate [nucleus] => Deoxycytidylic Acid [nucleus] + H+ [nucleus] + Uridine Diphosphate [nucleus] | several | 2.7.1.74 | Dck | -
Nucleoside-diphosphate kinase (ATP:UDP), nuclear | ATP [nucleus] + 0.00217906 prot_B0LAA8 [cytoplasm] + 0.00187743 prot_Q5NC80 [cytoplasm] + Uridine Diphosphate [nucleus] => ADP [nucleus] + Uridine-5'-TrIphosphate [nucleus] | several | 2.7.4.6 | Nme2 and Nme1 | -
Nucleoside-diphosphate kinase (ATP:UDP), nuclear (reversible) | ADP [nucleus] + 0.00217906 prot_B0LAA8 [cytoplasm] + 0.00187743 prot_Q5NC80 [cytoplasm] + Uridine-5'-TrIphosphate [nucleus] => ATP [nucleus] + Uridine Diphosphate [nucleus] | several | 2.7.4.6 | Nme2 and Nme1 | -
Nucleoside-diphosphate kinase (ATP:UDP), nuclear | ATP [nucleus] + 0.00217906 prot_B0LAA8 [cytoplasm] + 0.00187743 prot_Q5NC80 [cytoplasm] + Uridine Diphosphate [nucleus] => ADP [nucleus] + Uridine-5'-TrIphosphate [nucleus] | several | 2.7.4.6 | Nme1 and Nme2 | -
Nucleoside-diphosphate kinase (ATP:UDP), nuclear (reversible) | ADP [nucleus] + 0.00217906 prot_B0LAA8 [cytoplasm] + 0.00187743 prot_Q5NC80 [cytoplasm] + Uridine-5'-TrIphosphate [nucleus] => ATP [nucleus] + Uridine Diphosphate [nucleus] | several | 2.7.4.6 | Nme1 and Nme2 | -
UMP kinase (UTP),nuclear (reversible) | 0.0393604 prot_D6RIL5 [cytoplasm] + 2 Uridine Diphosphate [nucleus] => Uridine-5'-Monophosphate [nucleus] + Uridine-5'-TrIphosphate [nucleus] | several | - | Cmpk1 | -
UMP kinase (GTP),nuclear | GTP [nucleus] + 0.0442202 prot_D6RIL5 [cytoplasm] + Uridine-5'-Monophosphate [nucleus] => GDP [nucleus] + Uridine Diphosphate [nucleus] | several | - | Cmpk1 | -
Nucleoside-diphosphate kinase (ATP:GDP), nuclear | ATP [nucleus] + GDP [nucleus] + 0.00217906 prot_B0LAA8 [cytoplasm] + 0.00187743 prot_Q5NC80 [cytoplasm] => ADP [nucleus] + GTP [nucleus] | several | 2.7.4.6 | Nme2 and Nme1 | -
Nucleoside-diphosphate kinase (ATP:GDP), nuclear (reversible) | ADP [nucleus] + GTP [nucleus] + 0.00217906 prot_B0LAA8 [cytoplasm] + 0.00187743 prot_Q5NC80 [cytoplasm] => ATP [nucleus] + GDP [nucleus] | several | 2.7.4.6 | Nme2 and Nme1 | -
Nucleoside-diphosphate kinase (ATP:GDP), nuclear | ATP [nucleus] + GDP [nucleus] + 0.00217906 prot_B0LAA8 [cytoplasm] + 0.00187743 prot_Q5NC80 [cytoplasm] => ADP [nucleus] + GTP [nucleus] | several | 2.7.4.6 | Nme1 and Nme2 | -
Nucleoside-diphosphate kinase (ATP:GDP), nuclear (reversible) | ADP [nucleus] + GTP [nucleus] + 0.00217906 prot_B0LAA8 [cytoplasm] + 0.00187743 prot_Q5NC80 [cytoplasm] => ATP [nucleus] + GDP [nucleus] | several | 2.7.4.6 | Nme1 and Nme2 | -
UMP kinase (GTP),nuclear (reversible) | GDP [nucleus] + 0.0393604 prot_D6RIL5 [cytoplasm] + Uridine Diphosphate [nucleus] => GTP [nucleus] + Uridine-5'-Monophosphate [nucleus] | several | - | Cmpk1 | -
UMP kinase (dGTP),nuclear | Deoxyguanosine-5'-Triphosphate [nucleus] + 0.0442202 prot_D6RIL5 [cytoplasm] + Uridine-5'-Monophosphate [nucleus] => Deoxyguanosine-5'-Diphosphate [nucleus] + Uridine Diphosphate [nucleus] | several | - | Cmpk1 | -
Nucleoside-diphosphate kinase (ATP:dGDP), nuclear | ATP [nucleus] + Deoxyguanosine-5'-Diphosphate [nucleus] + 0.00217906 prot_B0LAA8 [cytoplasm] + 0.00187743 prot_Q5NC80 [cytoplasm] => ADP [nucleus] + Deoxyguanosine-5'-Triphosphate [nucleus] | several | 2.7.4.6 | Nme2 and Nme1 | -
Nucleoside-diphosphate kinase (ATP:dGDP), nuclear (reversible) | ADP [nucleus] + Deoxyguanosine-5'-Triphosphate [nucleus] + 0.00217906 prot_B0LAA8 [cytoplasm] + 0.00187743 prot_Q5NC80 [cytoplasm] => ATP [nucleus] + Deoxyguanosine-5'-Diphosphate [nucleus] | several | 2.7.4.6 | Nme2 and Nme1 | -
Nucleoside-diphosphate kinase (ATP:dGDP), nuclear | ATP [nucleus] + Deoxyguanosine-5'-Diphosphate [nucleus] + 0.00217906 prot_B0LAA8 [cytoplasm] + 0.00187743 prot_Q5NC80 [cytoplasm] => ADP [nucleus] + Deoxyguanosine-5'-Triphosphate [nucleus] | several | 2.7.4.6 | Nme1 and Nme2 | -
Nucleoside-diphosphate kinase (ATP:dGDP), nuclear (reversible) | ADP [nucleus] + Deoxyguanosine-5'-Triphosphate [nucleus] + 0.00217906 prot_B0LAA8 [cytoplasm] + 0.00187743 prot_Q5NC80 [cytoplasm] => ATP [nucleus] + Deoxyguanosine-5'-Diphosphate [nucleus] | several | 2.7.4.6 | Nme1 and Nme2 | -
UMP kinase (dGTP),nuclear (reversible) | Deoxyguanosine-5'-Diphosphate [nucleus] + 0.0393604 prot_D6RIL5 [cytoplasm] + Uridine Diphosphate [nucleus] => Deoxyguanosine-5'-Triphosphate [nucleus] + Uridine-5'-Monophosphate [nucleus] | several | - | Cmpk1 | -
UMP kinase  nuclear | ATP [nucleus] + 0.0442202 prot_D6RIL5 [cytoplasm] + Uridine-5'-Monophosphate [nucleus] => ADP [nucleus] + Uridine Diphosphate [nucleus] | several | 2.7.4.14, 2.7.4.22, 2.7.4.4 | Cmpk1 | -
UMP kinase  nuclear (reversible) | ADP [nucleus] + 0.0393604 prot_D6RIL5 [cytoplasm] + Uridine Diphosphate [nucleus] => ATP [nucleus] + Uridine-5'-Monophosphate [nucleus] | several | 2.7.4.14, 2.7.4.22, 2.7.4.4 | Cmpk1 | -
Deoxycytidine deaminase, nuclear | Deoxycytidine [nucleus] + H2O [nucleus] + H+ [nucleus] + 4.1859 prot_E0CXQ9 [cytoplasm] => Deoxyuridine [nucleus] + Ammonium [nucleus] | several | 3.5.4.5 | Aicda | -
Deoxycytidine kinase, mitochondrial (ATP) | ATP [mitochondrion] + Deoxycytidine [mitochondrion] + 0.910841 prot_standard [cytoplasm] => ADP [mitochondrion] + Deoxycytidylic Acid [mitochondrion] + H+ [mitochondrion] | several | 2.7.1.145, 2.7.1.213, 2.7.1.74 | - | -
Deoxycytidine kinase, mitochondrial (ATP) (reversible) | ADP [mitochondrion] + Deoxycytidylic Acid [mitochondrion] + H+ [mitochondrion] + 0.910841 prot_standard [cytoplasm] => ATP [mitochondrion] + Deoxycytidine [mitochondrion] | several | 2.7.1.145, 2.7.1.213, 2.7.1.74 | - | -
Deoxyuridine kinase (ATP:Deoxyuridine) | ATP + Deoxyuridine + 1.47841 prot_A0A1S6GWJ3 => ADP + Deoxyuridine-5'-Monophosphate + H+ | cytoplasm | 2.7.1.145, 2.7.1.21 | Tk1 | -
Deoxyuridine kinase (ATP:Deoxyuridine) | ATP + Deoxyuridine + 0.0447505 prot_A0A1D5RLH9 => ADP + Deoxyuridine-5'-Monophosphate + H+ | cytoplasm | 2.7.1.145, 2.7.1.21 | Tk2 | -
Deoxyuridine kinase (ATP:Deoxyuridine), mitochondrial | ATP [mitochondrion] + Deoxyuridine [mitochondrion] + 0.0447505 prot_A0A1D5RLH9 [cytoplasm] => ADP [mitochondrion] + Deoxyuridine-5'-Monophosphate [mitochondrion] + H+ [mitochondrion] | several | 2.7.1.145, 2.7.1.21 | Tk2 | -
5'-nucleotidase (dUMP),mitochondrial | Deoxyuridine-5'-Monophosphate [mitochondrion] + H2O [mitochondrion] + 5.92639 prot_Q8VCE6 [cytoplasm] => Deoxyuridine [mitochondrion] + Orthophosphate [mitochondrion] | several | 3.1.3.5, 3.1.3.89 | Nt5m | -
Uridylate kinase (dUMP), mitochondrial | ATP [mitochondrion] + Deoxyuridine-5'-Monophosphate [mitochondrion] + 0.26726 prot_Q6GRA7 [cytoplasm] => ADP [mitochondrion] + Deoxyuridine-5'-Diphosphate [mitochondrion] | several | 2.7.4.13, 2.7.4.4, 2.7.4.9 | Dtymk | -
ATP:dUDP phosphotransferase, mitochondria | ATP [mitochondrion] + Deoxyuridine-5'-Diphosphate [mitochondrion] + 0.00245364 prot_A0A494B9P5 [cytoplasm] => ADP [mitochondrion] + Deoxyuridine-5'-Triphosphate [mitochondrion] | several | 2.7.4.6 | Nme4 | -
DUTP diphosphatase | Deoxyuridine-5'-Triphosphate [mitochondrion] + H2O [mitochondrion] + 0.526627 prot_Q9CQ43 [cytoplasm] => Deoxyuridine-5'-Monophosphate [mitochondrion] + H+ [mitochondrion] + Diphosphate [mitochondrion] | several | 3.6.1.-, 3.6.1.23, 3.6.1.9 | Dut | -
DUTP diphosphatase | Deoxyuridine-5'-Triphosphate [mitochondrion] + H2O [mitochondrion] + 0.0135468 prot_Q60I30 [cytoplasm] => Deoxyuridine-5'-Monophosphate [mitochondrion] + H+ [mitochondrion] + Diphosphate [mitochondrion] | several | 3.6.1.-, 3.6.1.23, 3.6.1.9 | Itpa | -
ATP:dUDP phosphotransferase, mitochondria (reversible) | ADP [mitochondrion] + Deoxyuridine-5'-Triphosphate [mitochondrion] + 0.00245364 prot_A0A494B9P5 [cytoplasm] => ATP [mitochondrion] + Deoxyuridine-5'-Diphosphate [mitochondrion] | several | 2.7.4.6 | Nme4 | -
ATP:dUDP phosphotransferase, mitochondria | ATP [mitochondrion] + Deoxyuridine-5'-Diphosphate [mitochondrion] + 42.1379 prot_A0A0G2JDJ4 [cytoplasm] => ADP [mitochondrion] + Deoxyuridine-5'-Triphosphate [mitochondrion] | several | 2.7.4.6 | Nme6 | -
ATP:dUDP phosphotransferase, mitochondria (reversible) | ADP [mitochondrion] + Deoxyuridine-5'-Triphosphate [mitochondrion] + 53.8596 prot_A0A0G2JDJ4 [cytoplasm] => ATP [mitochondrion] + Deoxyuridine-5'-Diphosphate [mitochondrion] | several | 2.7.4.6 | Nme6 | -
Uridylate kinase (dUMP), mitochondrial (reversible) | ADP [mitochondrion] + Deoxyuridine-5'-Diphosphate [mitochondrion] + 6213.19 prot_Q6GRA7 [cytoplasm] => ATP [mitochondrion] + Deoxyuridine-5'-Monophosphate [mitochondrion] | several | 2.7.4.13, 2.7.4.4, 2.7.4.9 | Dtymk | -
Deoxyuridine phosphorylase | Deoxyuridine + Orthophosphate + 0.199013 prot_Q9D8C9 => 2-Deoxy-D-Ribose 1-Phosphate + Uracil | cytoplasm | 2.4.2.1, 2.4.2.2, 2.4.2.3, 2.4.2.4 | Pnp2 | -
Deoxyuridine phosphorylase (reversible) | 2-Deoxy-D-Ribose 1-Phosphate + 0.199013 prot_Q9D8C9 + Uracil => Deoxyuridine + Orthophosphate | cytoplasm | 2.4.2.1, 2.4.2.2, 2.4.2.3, 2.4.2.4 | Pnp2 | -
Deoxyuridine phosphorylase | Deoxyuridine + Orthophosphate + 0.189553 prot_P23492 => 2-Deoxy-D-Ribose 1-Phosphate + Uracil | cytoplasm | 2.4.2.1, 2.4.2.2, 2.4.2.3, 2.4.2.4 | Pnp | -
Deoxyuridine phosphorylase (reversible) | 2-Deoxy-D-Ribose 1-Phosphate + 0.189553 prot_P23492 + Uracil => Deoxyuridine + Orthophosphate | cytoplasm | 2.4.2.1, 2.4.2.2, 2.4.2.3, 2.4.2.4 | Pnp | -
Deoxyuridine phosphorylase | Deoxyuridine + Orthophosphate + 0.0260425 prot_A0A2R8VHC9 => 2-Deoxy-D-Ribose 1-Phosphate + Uracil | cytoplasm | 2.4.2.1, 2.4.2.2, 2.4.2.3, 2.4.2.4 | Upp2 | -
Deoxyuridine phosphorylase (reversible) | 2-Deoxy-D-Ribose 1-Phosphate + 0.0260425 prot_A0A2R8VHC9 + Uracil => Deoxyuridine + Orthophosphate | cytoplasm | 2.4.2.1, 2.4.2.2, 2.4.2.3, 2.4.2.4 | Upp2 | -
DUTP diphosphatase, nuclear | Deoxyuridine-5'-Triphosphate [nucleus] + H2O [nucleus] + 0.526627 prot_Q9CQ43 [cytoplasm] => Deoxyuridine-5'-Monophosphate [nucleus] + H+ [nucleus] + Diphosphate [nucleus] | several | 3.6.1.-, 3.6.1.23, 3.6.1.9 | Dut | -
Nucleoside-diphosphate kinase (ATP dIDP) | ATP + Deoxyinosine-5'-Diphosphate + 0.00250986 prot_Q9CWA5 => ADP + Deoxyinosine-5'-Triphosphate | cytoplasm | 2.7.4.6 | Nme3 | -
Nucleoside-diphosphate kinase (ATP dIDP) (reversible) | ADP + Deoxyinosine-5'-Triphosphate + 0.00250986 prot_Q9CWA5 => ATP + Deoxyinosine-5'-Diphosphate | cytoplasm | 2.7.4.6 | Nme3 | -
Nucleoside-diphosphate kinase (ATP dIDP) | ATP + Deoxyinosine-5'-Diphosphate + 0.00217906 prot_B0LAA8 + 0.00187743 prot_Q5NC80 => ADP + Deoxyinosine-5'-Triphosphate | cytoplasm | 2.7.4.6 | Nme2 and Nme1 | -
Nucleoside-diphosphate kinase (ATP dIDP) (reversible) | ADP + Deoxyinosine-5'-Triphosphate + 0.00217906 prot_B0LAA8 + 0.00187743 prot_Q5NC80 => ATP + Deoxyinosine-5'-Diphosphate | cytoplasm | 2.7.4.6 | Nme2 and Nme1 | -
Nucleoside-diphosphate kinase (ATP dIDP) | ATP + Deoxyinosine-5'-Diphosphate + 0.00181082 prot_A0A0G2JDJ4 => ADP + Deoxyinosine-5'-Triphosphate | cytoplasm | 2.7.4.6 | Nme6 | -
Nucleoside-diphosphate kinase (ATP dIDP) (reversible) | ADP + Deoxyinosine-5'-Triphosphate + 0.00181082 prot_A0A0G2JDJ4 => ATP + Deoxyinosine-5'-Diphosphate | cytoplasm | 2.7.4.6 | Nme6 | -
Nucleoside-diphosphate kinase (ATP dIDP) | ATP + Deoxyinosine-5'-Diphosphate + 0.00568159 prot_Q05BM9 => ADP + Deoxyinosine-5'-Triphosphate | cytoplasm | 2.7.4.6 | Nme7 | -
Nucleoside-diphosphate kinase (ATP dIDP) (reversible) | ADP + Deoxyinosine-5'-Triphosphate + 0.00568159 prot_Q05BM9 => ATP + Deoxyinosine-5'-Diphosphate | cytoplasm | 2.7.4.6 | Nme7 | -
Nucleoside triphosphate pyrophosphorylase (ditp) | Deoxyinosine-5'-Triphosphate + H2O + 0.0135468 prot_Q60I30 => 2-Deoxyinosine 5-Phosphate + H+ + Diphosphate | cytoplasm | 3.6.1.-, 3.6.1.66 | Itpa | -
5'-nucleotidase (dIMP) | 2-Deoxyinosine 5-Phosphate + H2O + 5.34167 prot_Q9JM14 => Deoxyinosine + Orthophosphate | cytoplasm | - | Nt5c | -
5'-nucleotidase (dIMP) | 2-Deoxyinosine 5-Phosphate + H2O + 0.938426 prot_Q9ERK6 => Deoxyinosine + Orthophosphate | cytoplasm | - | Phex | -
Nucleoside-diphosphate kinase (ATP:dIDP), nuclear | ATP [nucleus] + Deoxyinosine-5'-Diphosphate [nucleus] + 0.00217906 prot_B0LAA8 [cytoplasm] + 0.00187743 prot_Q5NC80 [cytoplasm] => ADP [nucleus] + Deoxyinosine-5'-Triphosphate [nucleus] | several | 2.7.4.6 | Nme2 and Nme1 | -
Nucleoside-diphosphate kinase (ATP:dIDP), nuclear (reversible) | ADP [nucleus] + Deoxyinosine-5'-Triphosphate [nucleus] + 0.00217906 prot_B0LAA8 [cytoplasm] + 0.00187743 prot_Q5NC80 [cytoplasm] => ATP [nucleus] + Deoxyinosine-5'-Diphosphate [nucleus] | several | 2.7.4.6 | Nme2 and Nme1 | -
Nucleoside-diphosphate kinase (ATP:dIDP), nuclear | ATP [nucleus] + Deoxyinosine-5'-Diphosphate [nucleus] + 0.00217906 prot_B0LAA8 [cytoplasm] + 0.00187743 prot_Q5NC80 [cytoplasm] => ADP [nucleus] + Deoxyinosine-5'-Triphosphate [nucleus] | several | 2.7.4.6 | Nme1 and Nme2 | -
Nucleoside-diphosphate kinase (ATP:dIDP), nuclear (reversible) | ADP [nucleus] + Deoxyinosine-5'-Triphosphate [nucleus] + 0.00217906 prot_B0LAA8 [cytoplasm] + 0.00187743 prot_Q5NC80 [cytoplasm] => ATP [nucleus] + Deoxyinosine-5'-Diphosphate [nucleus] | several | 2.7.4.6 | Nme1 and Nme2 | -
Nucleoside-diphosphate kinase (ATP:dTDP), nuclear | ATP [nucleus] + Deoxythymidine-5'-Diphosphate [nucleus] + 0.00217906 prot_B0LAA8 [cytoplasm] + 0.00187743 prot_Q5NC80 [cytoplasm] => ADP [nucleus] + Deoxythymidine-5'-Triphosphate [nucleus] | several | 2.7.4.6 | Nme2 and Nme1 | -
Nucleoside-diphosphate kinase (ATP:dTDP), nuclear (reversible) | ADP [nucleus] + Deoxythymidine-5'-Triphosphate [nucleus] + 0.00217906 prot_B0LAA8 [cytoplasm] + 0.00187743 prot_Q5NC80 [cytoplasm] => ATP [nucleus] + Deoxythymidine-5'-Diphosphate [nucleus] | several | 2.7.4.6 | Nme2 and Nme1 | -
Nucleoside-diphosphate kinase (ATP:dTDP), nuclear | ATP [nucleus] + Deoxythymidine-5'-Diphosphate [nucleus] + 0.00217906 prot_B0LAA8 [cytoplasm] + 0.00187743 prot_Q5NC80 [cytoplasm] => ADP [nucleus] + Deoxythymidine-5'-Triphosphate [nucleus] | several | 2.7.4.6 | Nme1 and Nme2 | -
Nucleoside-diphosphate kinase (ATP:dTDP), nuclear (reversible) | ADP [nucleus] + Deoxythymidine-5'-Triphosphate [nucleus] + 0.00217906 prot_B0LAA8 [cytoplasm] + 0.00187743 prot_Q5NC80 [cytoplasm] => ATP [nucleus] + Deoxythymidine-5'-Diphosphate [nucleus] | several | 2.7.4.6 | Nme1 and Nme2 | -
Nucleoside-diphosphate kinase (ATP:dUDP), nuclear | ATP [nucleus] + Deoxyuridine-5'-Diphosphate [nucleus] + 0.00217906 prot_B0LAA8 [cytoplasm] + 0.00187743 prot_Q5NC80 [cytoplasm] => ADP [nucleus] + Deoxyuridine-5'-Triphosphate [nucleus] | several | 2.7.4.6 | Nme2 and Nme1 | -
Nucleoside-diphosphate kinase (ATP:dUDP), nuclear (reversible) | ADP [nucleus] + Deoxyuridine-5'-Triphosphate [nucleus] + 0.00217906 prot_B0LAA8 [cytoplasm] + 0.00187743 prot_Q5NC80 [cytoplasm] => ATP [nucleus] + Deoxyuridine-5'-Diphosphate [nucleus] | several | 2.7.4.6 | Nme2 and Nme1 | -
Nucleoside-diphosphate kinase (ATP:dUDP), nuclear | ATP [nucleus] + Deoxyuridine-5'-Diphosphate [nucleus] + 0.00217906 prot_B0LAA8 [cytoplasm] + 0.00187743 prot_Q5NC80 [cytoplasm] => ADP [nucleus] + Deoxyuridine-5'-Triphosphate [nucleus] | several | 2.7.4.6 | Nme1 and Nme2 | -
Nucleoside-diphosphate kinase (ATP:dUDP), nuclear (reversible) | ADP [nucleus] + Deoxyuridine-5'-Triphosphate [nucleus] + 0.00217906 prot_B0LAA8 [cytoplasm] + 0.00187743 prot_Q5NC80 [cytoplasm] => ATP [nucleus] + Deoxyuridine-5'-Diphosphate [nucleus] | several | 2.7.4.6 | Nme1 and Nme2 | -
Nucleoside diphosphate kinase  ATPIDP | ATP + Inosine-5'-Diphosphate + 0.00250986 prot_Q9CWA5 => ADP + Iinosine-5'-Triphosphate | cytoplasm | 2.7.4.6 | Nme3 | -
Nucleoside diphosphate kinase  ATPIDP (reversible) | ADP + Iinosine-5'-Triphosphate + 0.00250986 prot_Q9CWA5 => ATP + Inosine-5'-Diphosphate | cytoplasm | 2.7.4.6 | Nme3 | -
Nucleoside diphosphate kinase  ATPIDP | ATP + Inosine-5'-Diphosphate + 0.00217906 prot_B0LAA8 + 0.00187743 prot_Q5NC80 => ADP + Iinosine-5'-Triphosphate | cytoplasm | 2.7.4.6 | Nme2 and Nme1 | -
Nucleoside diphosphate kinase  ATPIDP (reversible) | ADP + Iinosine-5'-Triphosphate + 0.00217906 prot_B0LAA8 + 0.00187743 prot_Q5NC80 => ATP + Inosine-5'-Diphosphate | cytoplasm | 2.7.4.6 | Nme2 and Nme1 | -
Nucleoside diphosphate kinase  ATPIDP | ATP + Inosine-5'-Diphosphate + 22.0664 prot_A0A0G2JDJ4 => ADP + Iinosine-5'-Triphosphate | cytoplasm | 2.7.4.6 | Nme6 | -
Nucleoside diphosphate kinase  ATPIDP (reversible) | ADP + Iinosine-5'-Triphosphate + 0.00181082 prot_A0A0G2JDJ4 => ATP + Inosine-5'-Diphosphate | cytoplasm | 2.7.4.6 | Nme6 | -
Nucleoside diphosphate kinase  ATPIDP | ATP + Inosine-5'-Diphosphate + 4.93835 prot_Q05BM9 => ADP + Iinosine-5'-Triphosphate | cytoplasm | 2.7.4.6 | Nme7 | -
Nucleoside diphosphate kinase  ATPIDP (reversible) | ADP + Iinosine-5'-Triphosphate + 0.00568159 prot_Q05BM9 => ATP + Inosine-5'-Diphosphate | cytoplasm | 2.7.4.6 | Nme7 | -
Nucleoside triphosphate pyrophosphorylase (itp) | H2O + Iinosine-5'-Triphosphate + 0.0135468 prot_Q60I30 => H+ + Inosine-5'-Monophosphate + Diphosphate | cytoplasm | 3.6.1.-, 3.6.1.8, 3.6.1.9 | Itpa | -
Nucleoside-diphosphate kinase (ATP:IDP), nuclear | ATP [nucleus] + Inosine-5'-Diphosphate [nucleus] + 0.00217906 prot_B0LAA8 [cytoplasm] + 0.00187743 prot_Q5NC80 [cytoplasm] => ADP [nucleus] + Iinosine-5'-Triphosphate [nucleus] | several | 2.7.4.6 | Nme2 and Nme1 | -
Nucleoside-diphosphate kinase (ATP:IDP), nuclear (reversible) | ADP [nucleus] + Iinosine-5'-Triphosphate [nucleus] + 0.00217906 prot_B0LAA8 [cytoplasm] + 0.00187743 prot_Q5NC80 [cytoplasm] => ATP [nucleus] + Inosine-5'-Diphosphate [nucleus] | several | 2.7.4.6 | Nme2 and Nme1 | -
Nucleoside-diphosphate kinase (ATP:IDP), nuclear | ATP [nucleus] + Inosine-5'-Diphosphate [nucleus] + 0.00217906 prot_B0LAA8 [cytoplasm] + 0.00187743 prot_Q5NC80 [cytoplasm] => ADP [nucleus] + Iinosine-5'-Triphosphate [nucleus] | several | 2.7.4.6 | Nme1 and Nme2 | -
Nucleoside-diphosphate kinase (ATP:IDP), nuclear (reversible) | ADP [nucleus] + Iinosine-5'-Triphosphate [nucleus] + 0.00217906 prot_B0LAA8 [cytoplasm] + 0.00187743 prot_Q5NC80 [cytoplasm] => ATP [nucleus] + Inosine-5'-Diphosphate [nucleus] | several | 2.7.4.6 | Nme1 and Nme2 | -
5'-nucleotidase (dTMP), mitochondrial | Deoxythymidine-5'-Phosphate [mitochondrion] + H2O [mitochondrion] + 5.92639 prot_Q8VCE6 [cytoplasm] => Orthophosphate [mitochondrion] + Thymidine [mitochondrion] | several | 3.1.3.35, 3.1.3.5, 3.1.3.89 | Nt5m | -
Thymidine kinase (ATP:thymidine) | ATP [mitochondrion] + 0.0424108 prot_A0A1D5RLH9 [cytoplasm] + Thymidine [mitochondrion] => ADP [mitochondrion] + Deoxythymidine-5'-Phosphate [mitochondrion] + H+ [mitochondrion] | several | 2.7.1.145, 2.7.1.21 | Tk2 | -

Subsystem: Nucleotide interconversion